Primary bile acid biosynthesis in Selenomonas artemidis (metagenomic species pangenome msp_0603c)
Subsystem of Gut microbiome atlas model msp_0603c, a genome-scale metabolic model of Selenomonas artemidis (metagenomic species pangenome msp_0603c). It holds 5 reactions.
The model file names no subsystems; reactions are grouped by the subsystem or pathway that their identifiers have in BiGG, VMH, KEGG or MetaCyc, so a group may be only a fragment of its pathway.

- NADH + H+ + 7alpha-Hydroxy-5beta-cholestan-3-one → NAD + 5beta-Cholestane-3alpha,7alpha-diol in the cytosol. 3alpha,7alpha-Dihydroxy-5beta-cholestane:NAD+ oxidoreductase (EC 1.1.1.50, 1.1.1.53), no gene assigned.
- NADPH + H+ + 7alpha-Hydroxy-5beta-cholestan-3-one → NADP + 5beta-Cholestane-3alpha,7alpha-diol in the cytosol. 3alpha,7alpha-Dihydroxy-5beta-cholestane:NADP+ oxidoreductase (EC 1.1.1.50, 1.1.1.53), no gene assigned.
- NADH + H+ + 7alpha,12alpha-Dihydroxy-5beta-cholestan-3-one → NAD + 3alpha,7alpha,12alpha-Trihydroxycoprostane in the cytosol. 3alpha,7alpha,12alpha-Trihydroxy-5beta-cholestane:NAD+ (EC 1.1.1.50, 1.1.1.53), no gene assigned.
- NADPH + H+ + 7alpha,12alpha-Dihydroxy-5beta-cholestan-3-one → NADP + 3alpha,7alpha,12alpha-Trihydroxycoprostane in the cytosol. 3alpha,7alpha,12alpha-Trihydroxy-5beta-cholestane:NADP+ (EC 1.1.1.50, 1.1.1.53), no gene assigned.
- NADPH + O2 + H+ + 3alpha,7alpha-Dihydroxy-5beta-cholestan-26-al ⇌ H2O + NADP + 3alpha,7alpha-Dihydroxy-5beta-cholestanate in the cytosol. 3alpha,7alpha-dihydroxy-5beta-cholestanate,NADPH:oxygenoxidoreductase (26-hydroxylating) (EC 1.14.13.15), no gene assigned.